One subsystem of AGORA2 Salmonella enterica subsp enterica serovar Agona str 35 H 08, a genome-scale metabolic model of Salmonella enterica subsp enterica serovar Agona str 35 H 08, version 2.01: 20 reactions and 29 genes.

1. N-Acetylneuraminate lyase, EC 4.1.3.3
   N-acetylneuraminate -> N-acetyl-D-mannosamine + Pyruvate  (cytosol)
   Genes: (SA35_RS15835 or WP_001029668.1) or (SA35_RS15835 or WP_001029668.1)

2. N-Acetyl-D-Mannosamine Kinase, EC 2.7.1.60
   N-acetyl-D-mannosamine + ATP -> N-acetyl-D-mannosamine 6-phosphate(2-) + ADP + H+  (cytosol)
   Genes: SA35_RS15820 or WP_000208983.1

3. N-acetylmannosamine 6-phosphate epimerase, EC 5.1.3.9
   N-acetyl-D-mannosamine 6-phosphate(2-) <-> N-acetyl-D-glucosamine 6-phosphate(2-)  (cytosol)
   Genes: WP_000054439.1 or SA35_RS15825

4. Phosphoacetylglucosamine Mutase, EC 5.4.2.3
   N-acetyl-D-glucosamine 6-phosphate(2-) <-> N-Acetyl-D-glucosamine 1-phosphate  (cytosol)
   Genes: SA35_RS25355 or WP_000816454.1

5. UDP-N-Acetylglucosamine Diphosphorylase, EC 2.7.7.23
   N-Acetyl-D-glucosamine 1-phosphate + H+ + UTP -> Diphosphate + UDP-N-acetyl-alpha-D-glucosamine(2-)  (cytosol)
   Genes: 1265669.3.4365_5_4.peg

6. UDP-N-acetylglucosamine 2-epimerase, EC 5.1.3.14
   UDP-N-acetyl-alpha-D-glucosamine(2-) <-> UDP-N-acetyl-D-mannosamine  (cytosol)
   Genes: SA35_RS25980

7. UDP-N-acetyl-D-mannosamine oxidoreductase, EC 1.1.1.336
   H2O + 2 NAD+ + UDP-N-acetyl-D-mannosamine -> 3 H+ + 2 NADH + UDP-N-acetyl-D-mannosaminouronate  (cytosol)
   Genes: WP_000011233.1 or SA35_RS25985

8. UDP-N-acetyl-D-glucosamine 2-epimerase (Hydrolysis), EC 3.2.1.183, 5.1.3.14, 5.1.3.7
   H2O + UDP-N-acetyl-alpha-D-glucosamine(2-) <-> N-acetyl-D-mannosamine + H+ + UDP  (cytosol)
   Genes: SA35_RS25980

9. N-Acetyl-D-mannosamine 6-phosphate hydrolase
   N-acetyl-D-mannosamine + phosphate <-> N-acetyl-D-mannosamine 6-phosphate(2-) + H2O  (cytosol)
   Genes: WP_000830109.1

10. UDP-N-Acetylglucosamine 4-Epimerase, EC 5.1.3.7
   UDP-N-acetyl-alpha-D-glucosamine(2-) <-> UDP-N-acetyl-D-galactosamine(2-)  (cytosol)
   Genes: SA35_RS26855 or (WP_001265467.1 or SA35_RS26855 or SA35_RS18365)

11. UDP-N-acetylglucosamine acyltransferase, EC 2.3.1.129
   (R)-3-Hydroxytetradecanoyl-[acyl-carrier protein] + UDP-N-acetyl-alpha-D-glucosamine(2-) <-> acyl carrier protein + UDP-3-O-(3-hydroxytetradecanoyl)-N-acetylglucosamine  (cytosol)
   Genes: SA35_RS27540 or WP_000565950.1

12. UDP-N-acetylglucosamine 1-carboxyvinyltransferase (EC 2.5.1.7)
   Phosphoenolpyruvate + UDP-N-acetyl-alpha-D-glucosamine(2-) <-> phosphate + UDP-N-acetyl-3-O-(1-carboxyvinyl)-D-glucosamine  (cytosol)
   Genes: WP_000357288.1 or SA35_RS15675

13. N-Acetylglucosamine-6-Phosphate Deacetylase, EC 3.5.1.25
   N-acetyl-D-glucosamine 6-phosphate(2-) + H2O -> Acetate + D-Glucosamine 6-phosphate  (cytosol)
   Genes: SA35_RS28075 or WP_000271186.1

14. Glucosamine-6-Phosphate Deaminase, EC 3.5.99.6
   D-Glucosamine 6-phosphate + H2O -> D-Fructose 6-phosphate + Ammonium  (cytosol)
   Genes: WP_001237059.1 or SA35_RS28070

15. Glutamine-Fructose-6-Phosphate Transaminase, EC 2.6.1.16
   D-Fructose 6-phosphate + L-glutamine -> D-Glucosamine 6-phosphate + L-glutamate  (cytosol)
   Genes: 1265669.3.4366.peg

16. Hexosaminidase, EC 3.2.1.52
   N,N-diacetylchitobiose + H2O <-> 2 N-acetyl-D-glucosamine  (cytosol)
   Genes: WP_000529340.1

17. N-Acetylglucosamine Kinase, EC 2.7.1.59
   N-acetyl-D-glucosamine + ATP -> N-acetyl-D-glucosamine 6-phosphate(2-) + ADP + H+  (cytosol)

18. CDPglucose 4,6-hydro-lyase, EC 4.2.1.45
   CDPglucose -> CDP-4-dehydro-6-deoxy-D-glucose + H2O  (cytosol)
   Genes: SA35_RS18375 or (SA35_RS26925 or WP_001115217.1)

19. UDPglucosamine 4-epimerase
   UDP-glucosamine <-> UDP-galactosamine  (cytosol)
   Genes: SA35_RS18365 or SA35_RS26855 or WP_001265467.1

20. Hexokinase (D-Glucosamine:ATP), EC 2.7.1.1, 2.7.1.8
   ATP + D-Glucosamine -> ADP + D-Glucosamine 6-phosphate + H+  (cytosol)

Subsystem: Aminosugar metabolism